1134454.3 (emmamglass/PATHGENN): Folate biosynthesis
Organism: Cutibacterium acnes HL096PA1
15 reactions and 15 genes.
The model file names no subsystems; reactions are grouped by the subsystem or pathway that their identifiers have in BiGG, VMH, KEGG or MetaCyc, so a group may be only a fragment of its pathway.
Gene identifiers with a prefix, such as rha:RHA1_ro06665, appear to be sequence matches in KEGG and can belong to other species.

1. Aminodeoxychorismate Synthase (rxn20499_c), EC 2.6.1.85
   Chorismate + L-Glutamine ⇌ ADC + L-Glutamate  (cytosol)
   Genes: rha:RHA1_ro06665 or pac:PPA1976 or rsa:RSal33209_1025

2. Folylpolyglutamate synthase (rxn30129_c), EC 6.3.2.17
   ATP + L-Glutamate + Tetrahydrofolate ⇌ THF-L-glutamate + ADP + Phosphate + H+  (cytosol)
   Genes: pak:HMPREF0675_3886

3. Tetrahydrofolyl-[Glu](n):L-glutamate gamma-ligase (ADP-forming) (rxn15454_c), EC 6.3.2.17
   ATP + L-Glutamate ⇌ ADP + Phosphate + THF-L-glutamate  (cytosol)
   Genes: pak:HMPREF0675_3886

4. 7,8-dihydrofolate synthetase (rxn19488_c), EC 6.3.2.12, 6.3.2.17
   ATP + L-Glutamate + Dihydropteroate → ADP + Phosphate + H+ + Dihydrofolate  (cytosol)
   Genes: pak:HMPREF0675_3886

5. Aminodeoxychorismate Lyase (rxn19071_c), EC 4.1.3.38
   ADC → Pyruvate + H+ + ABEE  (cytosol)
   Genes: pak:HMPREF0675_5336

6. (2-amino-4-hydroxy-7,8-dihydropteridin-6-yl)methyl-diphosphate:4-aminobenzoate 2-amino-4-hydroxydihydropteridine-6-methenyltransferase (rxn30380_c), EC 2.5.1.15
   ABEE + 2-Amino-4-hydroxy-6-hydroxymethyl-7-8-dihydropteridinediphosphate → Dihydropteroate + PPi  (cytosol)
   Genes: pac:PPA0271

7. 2-Amino-4-hydroxy-6-hydroxymethyl-7,8-dihydropteridine:4- (rxn30369_c), EC 2.5.1.15
   ABEE + 6-hydroxymethyl dihydropterin ⇌ H2O + Dihydropteroate  (cytosol)
   Genes: pac:PPA0271

8. Gtp 8,9-Hydrolase (rxn00302_c), EC 3.5.4.16
   H2O + GTP → Formamidopyrimidine nucleoside triphosphate + H+  (cytosol)
   Genes: pac:PPA0261 or lte:JMUB4039_1986

9. Formamidopyrimidine Nucleoside Triphosphate Amidohydrolase (rxn03419_c), EC 3.5.4.16
   H2O + Formamidopyrimidine nucleoside triphosphate ⇌ 2,5-Diaminopyrimidine nucleoside triphosphate + Formate + H+  (cytosol)
   Genes: pac:PPA0261 or lte:JMUB4039_1986

10. 2,5-Diaminopyrimidine Nucleoside Triphosphate Mutase (rxn03421_c), EC 3.5.4.16
   2,5-Diaminopyrimidine nucleoside triphosphate ⇌ 2,5-Diamino-6-(5'-triphosphoryl-3',4'-trihydroxy-2'-oxopentyl)- amino-4-oxopyrimidine  (cytosol)
   Genes: pac:PPA0261 or lte:JMUB4039_1986

11. 2-Amino-4-Hydroxy-6-(Erythro-1,2,3-Trihydroxypropyl) Dihydropteridine Triphosphate Hydrolase (rxn03174_c), EC 3.5.4.16
   2,5-Diamino-6-(5'-triphosphoryl-3',4'-trihydroxy-2'-oxopentyl)- amino-4-oxopyrimidine → H2O + 7,8-Dihydroneopterin 3'-triphosphate  (cytosol)
   Genes: pac:PPA0261 or lte:JMUB4039_1986

12. 2-Amino-4-Hydroxy-6-(Erythro-1,2,3-Trihydroxypropyl) Dihydropteridine Triphosphate Phosphohydrolase (Alkaline Optimum) (rxn03167_c), EC 3.1.3.1
   7,8-Dihydroneopterin 3'-triphosphate + 3 H2O → Dihydroneopterin + 3 Phosphate + 2 H+  (cytosol)
   Genes: llm:llmg_1854

13. Dihydroneopterin Aldolase (rxn30368_c), EC 4.1.2.25
   Dihydroneopterin ⇌ Glycolaldehyde + 6-hydroxymethyl dihydropterin  (cytosol)
   Genes: xya:ET471_03330 or pac:PPA0272

14. 2-amino-4-hydroxy-6-hydroxymethyldihydropteridine diphosphokinase (rxn30396_c), EC 2.7.6.3
   6-hydroxymethyl dihydropterin + ATP ⇌ 2-Amino-4-hydroxy-6-hydroxymethyl-7-8-dihydropteridinediphosphate + AMP + 2 H+  (cytosol)
   Genes: xya:ET471_03330 or pac:PPA0273

15. Molybdenum Cofactor Biosynthesis Protein 1 (rxn24829_c), EC 4.1.99.18
   H2O + GTP → 8-amino-2,12,12-trihydroxy-4,4a,5a,6,9,10,11,11a,12,12a-decahydro-[1,3,2]dioxaphosphinino[4',5':5,6]pyrano[3,2-g]pteridine 2-oxide + PPi + H+  (cytosol)
   Genes: pak:HMPREF0675_3550 or kpf:IX53_07180 or cte:CT1333

Genes: llm:llmg_1854, xya:ET471_03330, pac:PPA0273, pac:PPA0272, pac:PPA0271, rha:RHA1_ro06665, pac:PPA1976, rsa:RSal33209_1025, pac:PPA0261, lte:JMUB4039_1986, pak:HMPREF0675_3886, pak:HMPREF0675_3550, kpf:IX53_07180, cte:CT1333, pak:HMPREF0675_5336